One subsystem of AGORA2 Escherichia coli KTE196, a genome-scale metabolic model of Escherichia coli KTE196, version 2.01: 17 reactions and 32 genes.

1. 2-Hydroxybutyrate:NAD+ Oxidoreductase, EC 1.1.1.27
   2-Hydroxybutyrate + Nicotinamide adenine dinucleotide <=> 2-Oxobutanoate + proton + Nicotinamide adenine dinucleotide - reduced  (cytosol)
   Genes: A153_RS00940

2. 2-Oxobutanoate formate lyase, EC 2.3.1.54
   2-Oxobutanoate + Coenzyme A => Formate + Propanoyl-CoA  (cytosol)
   Genes: (A153_RS14915 or A153_RS21220 or A153_RS03260) or A153_RS03260

3. 2-Methylcitrate Synthase, EC 2.3.3.5
   Water + Oxaloacetate + Propanoyl-CoA => 2-methylcitrate(3-) + Coenzyme A + proton  (cytosol)
   Genes: (A153_RS17200 or WP_001285909.1) or A153_RS20920

4. 2-methylcitrate dehydratase, EC 4.2.1.79
   2-methylcitrate(3-) => (Z)-but-2-ene-1,2,3-tricarboxylate + Water  (cytosol)
   Genes: WP_001612471.1 or A153_RS17195

5. 2-methylisocitrate dehydratase, EC 4.2.1.99
   (Z)-but-2-ene-1,2,3-tricarboxylate + Water => (2S,3R)-3-hydroxybutane-1,2,3-tricarboxylate  (cytosol)

6. methylisocitrate lyase, EC 4.1.3.30
   (2S,3R)-3-hydroxybutane-1,2,3-tricarboxylate <=> Pyruvate + Succinate  (cytosol)
   Genes: A153_RS17205 or WP_000052173.1

7. Malonyl CoA pyruvate carboxytransferase
   Malonyl-CoA + Pyruvate <=> Acetyl-CoA + Oxaloacetate  (cytosol)
   Genes: A153_RS19735

8. S 2 Methyl 3 oxopropanoyl CoA pyruvate carboxyltransferase
   (S)-methylmalonyl-CoA(5-) + Pyruvate <=> Oxaloacetate + Propanoyl-CoA  (cytosol)
   Genes: A153_RS19735

9. Propanoyl-CoA:acetyl-CoA C-acyltransferase
   choloyl-CoA(4-) + Propanoyl-CoA <=> 3alpha,7alpha,12alpha-trihydroxy-24-oxo-5beta-cholestan-26-oyl-CoA(4-) + Coenzyme A  (cytosol)
   Genes: WP_001400896.1 or A153_RS17155

10. Phosphate acetyltransferase, EC 2.3.1.8
   hydrogenphosphate + Propanoyl-CoA => Coenzyme A + Propanoyl phosphate  (cytosol)
   Genes: WP_001613576.1 or WP_000086722.1 or A153_RS07185

11. Propionate kinase, EC 2.7.2.1
   ADP + Propanoyl phosphate <=> ATP + Propionate  (cytosol)
   Genes: (A153_RS03255 or A153_RS07190 or WP_000095707.1) or A153_RS03255 or A153_RS03255

12. Acetate Coenzyme A Ligase (ADP-Forming), EC 6.2.1.13
   ATP + Coenzyme A + Propionate => ADP + hydrogenphosphate + Propanoyl-CoA  (cytosol)
   Genes: (WP_000010270.1 or A153_RS17190) and (WP_001612181.1 or A153_RS20610)

13. Acetyl Coenzyme A Synthase (Propionate), EC 6.2.1.17
   ATP + Coenzyme A + Propionate => AMP + Propanoyl-CoA + Diphosphate  (cytosol)
   Genes: A153_RS17190 or WP_000010270.1

14. 3-Hydroxypropionate Dehydrogenase, EC 1.1.1.59
   3-hydroxypropionate + Nicotinamide adenine dinucleotide <=> proton + 3-oxopropanoate + Nicotinamide adenine dinucleotide - reduced  (cytosol)
   Genes: A153_RS11020

15. 3-Oxopropanoate:NADP+ oxidoreductase (decarboxylating, CoA-acetylating)
   Coenzyme A + 3-oxopropanoate + Nicotinamide adenine dinucleotide phosphate <=> proton + Malonyl-CoA + Nicotinamide adenine dinucleotide phosphate - reduced  (cytosol)
   Genes: A153_RS01835 or WP_001289165.1 or WP_000799956.1

16. Acetoacetyl Coenzyme A:Acetate Coa-Transferase, EC 6.2.1.16
   Acetoacetate + ATP + Coenzyme A => Acetoacetyl-CoA + AMP + Diphosphate  (cytosol)
   Genes: (WP_001295492.1 or A153_RS09675) and unknown gene

17. Methylmalonyl-CoA mutase, EC 5.4.99.2
   Succinyl-CoA <=> (R)-methylmalonyl-CoA(5-)  (cytosol)
   Genes: A153_RS04300 or WP_000073245.1

Subsystem: Propanoate metabolism